MGYG000318321.gff (ParkinsonLab/ChickenGIT_modeling): peptidoglycan recycling II
Organism: an organism or community that the file does not name
8 reactions and 3 genes.

reaction | equation | compartment | EC | gene rule | PMID
rxn00016_c0: chitobiose N-acetylglucosaminohydrolase | H2O + Chitobiose => 2 N-Acetyl-D-glucosamine | cytosol | 3.2.1.52, 3.2.1.29, 3.2.1.30 | MGYG000318321_2_8515_9948 or MGYG000318321_30_13356_14579 or MGYG000318321_6_17361_18872 | -
rxn02495_c0: beta-D-Galactosyl-1,4-beta-D-glucosylceramide N-acetylhexosaminohydrolase | H2O + GA2 => LacCer + N-Acetyl-D-chondrosamine | cytosol | 3.2.1.52, 3.2.1.29, 3.2.1.30 | MGYG000318321_2_8515_9948 or MGYG000318321_30_13356_14579 or MGYG000318321_6_17361_18872 | -
rxn02922_c0: Trihexosylceramide N-acetylhexosaminohydrolase | H2O + Globoside => N-Acetyl-D-chondrosamine + Trihexosylceramide | cytosol | 3.2.1.52, 3.2.1.29, 3.2.1.30 | MGYG000318321_2_8515_9948 or MGYG000318321_30_13356_14579 or MGYG000318321_6_17361_18872 | -
rxn06737_c0: N-Acetyl-D-galactosaminyl-(N-acetylneuraminyl)-D-galactosyl-D- glucosylceramide N-acetylhexosaminohydrolase | H2O + GM2 => N-Acetyl-D-chondrosamine + GM3 | cytosol | 3.2.1.52, 3.2.1.29, 3.2.1.30 | MGYG000318321_2_8515_9948 or MGYG000318321_30_13356_14579 or MGYG000318321_6_17361_18872 | -
rxn15005_c0: chitobiose N-acetylglucosaminohydrolase | H2O + Chitobiose => 2 N-Acetyl-beta-D-glucosamine | cytosol | 3.2.1.52, 3.2.1.29, 3.2.1.30 | MGYG000318321_2_8515_9948 or MGYG000318321_30_13356_14579 or MGYG000318321_6_17361_18872 | -
rxn15406_c0: beta-D-Galactosyl-1,4-beta-D-glucosylceramide N-acetylhexosaminohydrolase | H2O + GA2 => LacCer + N-Acetyl-beta-D-galactosamine | cytosol | 3.2.1.52, 3.2.1.29, 3.2.1.30 | MGYG000318321_2_8515_9948 or MGYG000318321_30_13356_14579 or MGYG000318321_6_17361_18872 | -
rxn15451_c0: Trihexosylceramide N-acetylhexosaminohydrolase | H2O + Globoside => Trihexosylceramide + N-Acetyl-beta-D-galactosamine | cytosol | 3.2.1.52, 3.2.1.29, 3.2.1.30 | MGYG000318321_2_8515_9948 or MGYG000318321_30_13356_14579 or MGYG000318321_6_17361_18872 | -
rxn15478_c0: N-Acetyl-D-galactosaminyl-(N-acetylneuraminyl)-D-galactosyl-D- glucosylceramide N-acetylhexosaminohydrolase | H2O + GM2 => GM3 + N-Acetyl-beta-D-galactosamine | cytosol | 3.2.1.52, 3.2.1.29, 3.2.1.30 | MGYG000318321_2_8515_9948 or MGYG000318321_30_13356_14579 or MGYG000318321_6_17361_18872 | -